One subsystem of Gut microbiome atlas model msp_0036, a genome-scale metabolic model of Bacteroides eggerthii (metagenomic species pangenome msp_0036): 24 reactions.
The model file names no subsystems; reactions are grouped by the subsystem or pathway that their identifiers have in BiGG, VMH, KEGG or MetaCyc, so a group may be only a fragment of its pathway.

1. beta-D-Glucoside glucohydrolase, EC 3.2.1.21
   H2O + CELB → 2 beta-D-Glucose  (cytosol)

2. 1,4-beta-D-Glucan glucohydrolase, EC 3.2.1.74, 3.2.1.21
   H2O + CELB → 2 D-Glucose  (cytosol)

3. Maltose:orthophosphate 1-beta-D-glucosyltransferase, EC 2.4.1.8
   Phosphate + H+ + Maltose ⇌ D-Glucose + beta-D-Glucose 1-phosphate  (cytosol)

4. alpha,alpha-Trehalose:orthophosphate beta-D-glucosyltransferase, EC 2.4.1.64
   Phosphate + H+ + TRHL ⇌ D-Glucose + beta-D-Glucose 1-phosphate  (cytosol)

5. Amylomaltase (maltotriose), EC 2.4.1.25
   Maltose + Amylotriose ⇌ D-Glucose + Maltotetraose  (cytosol)

6. Amylomaltase (maltotetraose), EC 2.4.1.25
   Maltose + Maltotetraose ⇌ D-Glucose + Maltopentaose  (cytosol)

7. Amylomaltase (maltopentaose), EC 2.4.1.25
   Maltose + Maltopentaose ⇌ D-Glucose + Maltohexaose  (cytosol)

8. ADP-glucose: D-glucose 1-alpha-D-glucosyltransferase, EC 2.4.1.245
   D-Glucose + ADPglucose → ADP + TRHL  (cytosol)

9. alpha,alpha-Trehalose glucohydrolase, EC 3.2.1.28
   H2O + TRHL → 2 D-Glucose  (cytosol)

10. Maltose alpha-D-glucosylmutase, EC 5.4.99.16
   Maltose ⇌ TRHL  (cytosol)

11. beta-D-Glucose 1-phosphate 1,6-phosphomutase, EC 5.4.2.6
   beta-D-Glucose 1-phosphate ⇌ beta-D-Glucose 6-phosphate  (cytosol)

12. alpha,alpha-Trehalose-6-phosphate phosphoglucohydrolase, EC 3.2.1.122, 3.2.1.93
   H2O + Trehalose 6-phosphate → D-Glucose + D-glucose-6-phosphate  (cytosol)

13. Maltose-6'-phosphate 6-phosphoglucohydrolase, EC 3.2.1.122
   H2O + maltose-6-phosphate → D-Glucose + D-glucose-6-phosphate  (cytosol)

14. UDP-D-glucuronate carboxy-lyase, EC 4.1.1.35
   H+ + UDPglucuronate ⇌ CO2 + UDP-xylose  (cytosol)

15. UDPglucuronate 4-epimerase, EC 5.1.3.6
   UDPglucuronate ⇌ UDPgalacturonate  (cytosol)

16. Protein-N(pai)-phosphohistidine:sugar N(pai)-phosphotransferase, EC 2.7.1.69
   H+ + Sucrose + Protein N-pros-phosphohistidine → 6-Phosphosucrose + Protein histidine  (cytosol)

17. Dextrin 6-alpha-D-glucanohydrolase, EC 3.2.1.33
   H2O + Starch → D-Glucose + Amylose  (cytosol)

18. 1,4-alpha-D-Glucan:orthophosphate alpha-D-glucosyltransferase, EC 2.4.1.1
   Phosphate + H+ + Starch ⇌ Glucose-1-phosphate + Amylose  (cytosol)

19. ATP:alpha-D-glucose-1-phosphate adenyltransferase, EC 2.7.7.27
   ATP + Glucose-1-phosphate ⇌ PPi + ADPglucose  (cytosol)

20. CTP:D-glucose-1-phosphate cytidylyltransferase, EC 2.7.7.33
   CTP + Glucose-1-phosphate ⇌ PPi + CDP-glucose  (cytosol)

21. Cyclomaltodextrin dextrin-hydrolase (decyclizing), EC 3.2.1.54
   H2O + Cyclomaltodextrin → Maltodextrin  (cytosol)

22. D-Glucoside glucohydrolase, EC 3.2.1.21
   H2O + D-Glucoside → D-Glucose + ROH  (cytosol)

23. 1,4-alpha-D-Glucan maltohydrolase, EC 3.2.1.2
   Starch → 4 D-Glucose + Maltose  (cytosol)

24. alpha-D-Glucoside glucohydrolase, EC 3.2.1.20
   H2O + Maltose → 2 D-Glucose  (cytosol)

Subsystem: Starch and sucrose metabolism